lane122s000517_bin.2.s (franciscozorrilla/soil_auxo): Reactions with no subsystem
Organism: an organism or community that the file does not name
2 reactions and 2 genes.

reaction | equation | compartment | EC | gene rule | PMID
Glutaredoxin reductase | Glutaredoxin (oxidized) + 2 Reduced glutathione -> Glutaredoxin (reduced) + Oxidized glutathione | cytosol | 1.8.4.2 | NODE_1_length_1116566_cov_69_660755_482 or NODE_5_length_259287_cov_74_173797_63 | -
Biomass reaction | 0.000223 10-Formyltetrahydrofolate + 0.513689 L-Alanine + 0.000223 S-Adenosyl-L-methionine + 0.295792 L-Arginine + 0.241055 L-Asparagine + 0.241055 L-Aspartate + 54.1248 ATP + 0.005205 Calcium + 0.005205 Chloride + 0.000576 Coenzyme A + 0.0001 Co2+ + 0.133508 CTP + 0.000709 Copper + 0.09158 L-Cysteine + 0.026166 DATP + 0.027017 DCTP + 0.027017 DGTP + 0.026166 DTTP + 0.000223 Flavin adenine dinucleotide oxidized + 0.006715 Fe2+ + 0.007808 Iron (Fe3+) + 0.26316 L-Glutamine + 0.26316 L-Glutamate + 0.612638 Glycine + 0.215096 GTP + 48.6015 H2O + 0.094738 L-Histidine + 0.290529 L-Isoleucine + 0.195193 Potassium + 0.450531 L-Leucine + 0.343161 L-Lysine + 0.153686 L-Methionine + 0.008675 Magnesium + 0.000223 5,10-Methylenetetrahydrofolate + 0.000691 Manganese + 0.0001 Menaquinol 8 + 0.001831 Nicotinamide adenine dinucleotide + 0.000447 Nicotinamide adenine dinucleotide phosphate + 0.185265 L-Phenylalanine + 0.221055 L-Proline + 0.000223 Pyridoxal 5'-phosphate + 0.000223 Riboflavin C17H20N4O6 + 0.215792 L-Serine + 0.004338 Sulfate + 0.000223 5,6,7,8-Tetrahydrofolate + 0.000223 Thiamine diphosphate + 0.253687 L-Threonine + 0.056843 L-Tryptophan + 0.137896 L-Tyrosine + 0.1 Undecaprenyl-diphospho-N-acetylmuramoyl-(N-acetylglucosamine)-L-ala-D-glu-meso-2,6-diaminopimeloyl-D-ala-D-ala + 0.144104 UTP + 0.423162 L-Valine + 0.000341 Zinc -> 53.95 ADP + 53.95 H+ + 53.9457 Phosphate + 0.773903 Diphosphate | cytosol | - | - | -

Genes: NODE_1_length_1116566_cov_69_660755_482, NODE_5_length_259287_cov_74_173797_63